A KEGG organism pathway
Organism: Vibrio vulnificus YJ016 (Prokaryotes > Bacteria > other Gammaproteobacteria > Vibrio)
The steps and any description are KEGG's general ones. This genome's genes are matched to them by orthology.

Reaction sequence 1
1. Acetyl-CoA + Oxaloacetate <=> Citrate. Citrate + CoA <=> Acetyl-CoA + H2O + Oxaloacetate (R00351, EC 2.3.3.1). Catalysed by citrate synthase: VV1027.
2. Citrate <=> Isocitrate. Citrate <=> cis-Aconitate + H2O (R01325, EC 4.2.1.3). Catalysed by aconitate hydratase 2 / 2-methylisocitrate dehydratase: VV2753. Then: Isocitrate <=> cis-Aconitate + H2O (R01900, EC 4.2.1.3). Catalysed by aconitate hydratase 2 / 2-methylisocitrate dehydratase: VV2753. Alternatively: Citrate <=> Isocitrate (R01324, EC 4.2.1.3). Catalysed by aconitate hydratase 2 / 2-methylisocitrate dehydratase: VV2753.
3. Isocitrate => 2-Oxoglutarate. Isocitrate + NADP+ <=> Oxalosuccinate + NADPH + H+ (R01899, EC 1.1.1.42). Catalysed by isocitrate dehydrogenase: VV2325. Then: Oxalosuccinate <=> 2-Oxoglutarate + CO2 (R00268, EC 1.1.1.42). Catalysed by isocitrate dehydrogenase: VV2325. Alternatively: Isocitrate + NADP+ <=> 2-Oxoglutarate + CO2 + NADPH + H+ (R00267, EC 1.1.1.42). Catalysed by isocitrate dehydrogenase: VV2325.
4. 2-Oxoglutarate + Enzyme N6-(lipoyl)lysine => [Dihydrolipoyllysine-residue succinyltransferase] S-succinyldihydrolipoyllysine. 2-Oxoglutarate + Thiamin diphosphate <=> 3-Carboxy-1-hydroxypropyl-ThPP + CO2 (R00621, EC 1.2.4.2). Catalysed by 2-oxoglutarate dehydrogenase E1 component: VV1032. Then: 3-Carboxy-1-hydroxypropyl-ThPP + Enzyme N6-(lipoyl)lysine <=> [Dihydrolipoyllysine-residue succinyltransferase] S-succinyldihydrolipoyllysine + Thiamin diphosphate (R03316, EC 1.2.4.2). Catalysed by 2-oxoglutarate dehydrogenase E1 component: VV1032. Alternatively: 2-Oxoglutarate + Enzyme N6-(lipoyl)lysine <=> [Dihydrolipoyllysine-residue succinyltransferase] S-succinyldihydrolipoyllysine + CO2 (R01700, EC 1.2.4.2). Catalysed by 2-oxoglutarate dehydrogenase E1 component: VV1032.
5. [Dihydrolipoyllysine-residue succinyltransferase] S-succinyldihydrolipoyllysine <=> Succinyl-CoA + Enzyme N6-(dihydrolipoyl)lysine. Succinyl-CoA + Enzyme N6-(dihydrolipoyl)lysine <=> CoA + [Dihydrolipoyllysine-residue succinyltransferase] S-succinyldihydrolipoyllysine (R02570, EC 2.3.1.61). Catalysed by 2-oxoglutarate dehydrogenase E2 component (dihydrolipoamide succinyltransferase): VV1033.
6. Enzyme N6-(dihydrolipoyl)lysine <=> Enzyme N6-(lipoyl)lysine. Enzyme N6-(dihydrolipoyl)lysine + NAD+ <=> Enzyme N6-(lipoyl)lysine + NADH + H+ (R07618, EC 1.8.1.4). Catalysed by dihydrolipoyl dehydrogenase: VV2771.
7. Succinyl-CoA <=> Succinate. ATP + Succinate + CoA <=> ADP + Orthophosphate + Succinyl-CoA (R00405, EC 6.2.1.5). Catalysed by succinyl-CoA synthetase alpha subunit: VV1035; succinyl-CoA synthetase beta subunit: VV1034.
8. Succinate <=> Fumarate. Quinone + Succinate <=> Hydroquinone + Fumarate (R02164, EC 1.3.5.1). Catalysed by succinate dehydrogenase flavoprotein subunit: VV1030; succinate dehydrogenase iron-sulfur subunit: VV1031; succinate dehydrogenase cytochrome b subunit: VV1028; succinate dehydrogenase membrane anchor subunit: VV1029; succinate dehydrogenase flavoprotein subunit: VV3097; succinate dehydrogenase iron-sulfur subunit: VV3098; succinate dehydrogenase subunit C: VV3099; succinate dehydrogenase subunit D: VV3100.
9. Fumarate <=> (S)-Malate. (S)-Malate <=> Fumarate + H2O (R01082, EC 4.2.1.2). Catalysed by fumarate hydratase, class I: VV2079.
10. (S)-Malate <=> Oxaloacetate. (S)-Malate + NAD+ <=> Oxaloacetate + NADH + H+ (R00342, EC 1.1.1.37). Catalysed by malate dehydrogenase: VV0467.

Reaction sequence 2
1. Pyruvate + Thiamin diphosphate => 2-(alpha-Hydroxyethyl)thiamine diphosphate. Pyruvate + Thiamin diphosphate <=> 2-(alpha-Hydroxyethyl)thiamine diphosphate + CO2 (R00014, EC 1.2.4.1). Catalysed by pyruvate dehydrogenase E1 component: VV2773.
2. 2-(alpha-Hydroxyethyl)thiamine diphosphate + Enzyme N6-(lipoyl)lysine <=> [Dihydrolipoyllysine-residue acetyltransferase] S-acetyldihydrolipoyllysine + Thiamin diphosphate (R03270, EC 1.2.4.1). Catalysed by pyruvate dehydrogenase E1 component: VV2773.
3. [Dihydrolipoyllysine-residue acetyltransferase] S-acetyldihydrolipoyllysine <=> Acetyl-CoA + Enzyme N6-(dihydrolipoyl)lysine. Acetyl-CoA + Enzyme N6-(dihydrolipoyl)lysine <=> CoA + [Dihydrolipoyllysine-residue acetyltransferase] S-acetyldihydrolipoyllysine (R02569, EC 2.3.1.12). Catalysed by pyruvate dehydrogenase E2 component (dihydrolipoyllysine-residue acetyltransferase): VV2772.
- Alternative to steps 1-3: Pyruvate => Acetyl-CoA. Pyruvate + CoA + NAD+ <=> Acetyl-CoA + CO2 + NADH + H+ (R00209, EC 1.2.1.104). Catalysed by pyruvate dehydrogenase E1 component: VV2773; dihydrolipoyl dehydrogenase: VV2771; pyruvate dehydrogenase E2 component (dihydrolipoyllysine-residue acetyltransferase): VV2772.
4. Enzyme N6-(dihydrolipoyl)lysine <=> Enzyme N6-(lipoyl)lysine. Reaction R07618 (VV2771), as in step 6 of reaction sequence 1.

Further reactions
- Oxaloacetate => Phosphoenolpyruvate. ATP + Oxaloacetate <=> ADP + Phosphoenolpyruvate + CO2 (R00341, EC 4.1.1.49). Catalysed by phosphoenolpyruvate carboxykinase (ATP): VV0207.

Name of this pathway: Citrate cycle (TCA cycle) - Vibrio vulnificus YJ016
KEGG pathway vvy00020
Class: Metabolism > Carbohydrate metabolism

Modules complete in this genome
- Citrate cycle, first carbon oxidation, oxaloacetate => 2-oxoglutarate (M00010)
- Citrate cycle, second carbon oxidation, 2-oxoglutarate => oxaloacetate (M00011)
- Gluconeogenesis, oxaloacetate => fructose-6P (M00003)
- Citrate cycle (TCA cycle, Krebs cycle) (M00009)
- Pyruvate oxidation, pyruvate => acetyl-CoA (M00307)
- Methylcitrate cycle (M00982)
